One subsystem of Lactobacillus plantarum strain O2T60C (Tjmoutinho/Lactobacillus), a genome-scale metabolic model of Lactiplantibacillus plantarum: 3 reactions and 2 genes.
The model file names no subsystems; reactions are grouped by the subsystem or pathway that their identifiers have in BiGG, VMH, KEGG or MetaCyc, so a group may be only a fragment of its pathway.

- L-3-Aminobutyryl-CoA <=> NH3 + H+ + Crotonyl-CoA in the cytosol. L-3-Aminobutyryl-CoA ammonia-lyase (EC 4.3.1.14), encoded by 1590_._479_._peg_._775.
- 2-Oxo-6-aminocaproate => H2O + H+ + delta1-Piperideine-2-carboxylate in the cytosol. 6-Amino-2-oxohexanoate cyclation, no gene assigned.
- H2O + NADP + Lysopine <=> NADPH + Pyruvate + L-Lysine + H+ in the cytosol. N2-(D-1-carboxylethyl)-L-lysine:NADP+ oxidoreductase (L-lysine-forming) (EC 1.5.1.16), encoded by 1590_._479_._peg_._1890.

Subsystem: Lysine degradation